EColiGenomeScale (ECGS) (anicetdji/metabolic-modelling): Cysteine Metabolism
Organism: an organism or community that the file does not name
12 reactions.
The model file names no subsystems; reactions are grouped by the subsystem or pathway that their identifiers have in BiGG, VMH, KEGG or MetaCyc, so a group may be only a fragment of its pathway.

1. Alanyl aminopeptidase (cys-gly) (AMPTASECG), EC 3.4.11.1, 3.4.11.2, 3.4.11.23
   Cys-Gly + H2O -> L-Cysteine + Glycine  (cytosol)

2. Cysteine Desulfhydrase (CYSDS), EC 4.4.1.1, 4.4.1.28, 4.4.1.8
   L-Cysteine + H2O -> Hydrogensulfide + Ammonium + Pyruvate  (cytosol)

3. Cysteine synthase (CYSS), EC 2.5.1.47, 2.5.1.65
   O-Acetyl-L-serine + Hydrogensulfide -> Acetate + L-Cysteine + H+  (cytosol)

4. D-cysteine desulfhydrase (CYSDDS), EC 4.4.1.15
   D-Cysteine + H2O -> Hydrogensulfide + Ammonium + Pyruvate  (cytosol)

5. L-cysteine sulfinic acid desulfurase (CYSSADS), EC 4.1.1.12, 4.4.1.1
   3-Sulfino-L-alanine + 2 H+ -> L-Alanine + sulfurdioxide  (cytosol)

6. 3-mercaptopyruvate sulfurtransferase (MCPST), EC 2.8.1.2
   Hydrogencyanide + Mercaptopyruvate -> H+ + Pyruvate + Thiocyanate  (cytosol)

7. Sulfate adenyltransferase (SADT2), EC 2.7.7.4
   ATP + GTP + H2O + Sulfate -> Adenosine5#-phosphosulfate + GDP + Phosphate + Diphosphate  (cytosol)

8. Adenylyl-sulfate kinase (ADSK), EC 2.7.1.25
   Adenosine5#-phosphosulfate + ATP -> ADP + H+ + 3#-Phosphoadenylylsulfate  (cytosol)

9. Phosphoadenylyl-sulfate reductase (thioredoxin) (PAPSR), EC 1.8.4.8
   3#-Phosphoadenylylsulfate + Reducedthioredoxin -> 2 H+ + Adenosine3#,5#-bisphosphate + Sulfite + Oxidizedthioredoxin  (cytosol)

10. 3',5'-bisphosphate nucleotidase (BPNT), EC 3.1.3.7, 3.1.3.97
   H2O + Adenosine3#,5#-bisphosphate -> AMP + Phosphate  (cytosol)

11. Phosphoadenylyl-sulfate reductase (glutaredoxin) (PAPSR2), EC 1.8.4.8
   glutaredoxin(reduced) + 3#-Phosphoadenylylsulfate -> glutaredoxin(oxidized) + 2 H+ + Adenosine3#,5#-bisphosphate + Sulfite  (cytosol)

12. Serine O-acetyltransferase (SERAT), EC 2.3.1.30
   Acetyl-CoA + L-Serine <-> O-Acetyl-L-serine + CoenzymeA  (cytosol)